A KEGG organism pathway
Organism: Corynebacterium glutamicum SCgG1 (Prokaryotes > Bacteria > Actinomycetota > Corynebacterium)
Genes are placed on KEGG's reference pathway by orthology. The organism may not use every step.

## Reactions
  Dolichyl phosphate D-mannose + [Protein]-L-serine <=> Dolichyl phosphate + G13027 (R07620, EC 2.4.1.109). Catalysed by dolichyl-phosphate-mannose-protein mannosyltransferase: C624_05360.

This pathway is Other types of O-glycan biosynthesis - Corynebacterium glutamicum SCgG1.
KEGG pathway cgs00514
Class: Metabolism > Glycan biosynthesis and metabolism

O-linked glycosylation is the attachment of monosaccharides to the hydroxyl groups of amino acids, mostly serine and threonine, and is found in eukaryotes, archaea and bacteria. O-glycans exhibit diverse types of modifications where the innermost monosaccharide is N-acetylgalactosamine (map00512), mannose in mammals (map00515), and others (this map) including N-acetylglucosamine, fucose, glucose, galactose, mannose in yeast and arabinose in plants.
